glutamine synthesis in Arabidopsis thaliana
Subsystem of Arnold2014_fum2_Cold_Loopless_100220 (HAHerrmann/FluxSamplingCol0Fum2), a genome-scale metabolic model of Arabidopsis thaliana. It holds 3 reactions and 7 genes.

1. Gln synthetase (GlnS_c), EC 6.3.1.2
   Ammonia + ATP + Glutamate -> Glutamine + ADP + H+, proton + Orthophosphate  (cytosol)
   Genes: 8*(GSR 1 [AT5G37600] or GLN1.3 [AT3G17820] or GLN1;4 [AT5G16570] or GSR2 [AT1G66200])

2. Gln synthetase (GlnS_h), EC 6.3.1.2
   ATP + Ammonia + Glutamate -> ADP + H+, proton + Orthophosphate + Glutamine  (chloroplast)
   Genes: 8*(GLN1.3 [AT3G17820] or GLN1;5 [AT1G48470] or GS2 [AT5G35630])

3. Gln synthetase (GlnS_m), EC 6.3.1.2
   Ammonia + Glutamate + ATP -> Glutamine + ADP + Orthophosphate + H+, proton  (mitochondrion)
   Genes: 8*(GS2 [AT5G35630]) Closed in the default model.